Aminoacyl-tRNA biosynthesis - Wolbachia endosymbiont of Diaphorina citri
KEGG pathway wenc00970
Organism: Wolbachia endosymbiont of Diaphorina citri (Prokaryotes > Bacteria > Alphaproteobacteria > Wolbachia)
Genes are placed on KEGG's reference pathway by orthology. The organism may not use every step.
Only part of this genome's gene assignments is listed here.
Class: Genetic Information Processing > Translation

Reactions:
  L-Alanine => L-Alanyl-tRNA. ATP + L-Alanine + tRNA(Ala) <=> AMP + Diphosphate + L-Alanyl-tRNA (R03038, EC 6.1.1.7). Catalysed by alanyl-tRNA synthetase: alaS (FK497_04935).
  L-Asparaginyl-tRNA(Asn) => L-Aspartyl-tRNA(Asn). L-Asparaginyl-tRNA(Asn) + L-Glutamate + Orthophosphate + ADP <=> L-Aspartyl-tRNA(Asn) + L-Glutamine + ATP + H2O (R04212, EC 6.3.5.6). Catalysed by aspartyl-tRNA(Asn)/glutamyl-tRNA(Gln) amidotransferase subunit A: gatA (FK497_01830); aspartyl-tRNA(Asn)/glutamyl-tRNA(Gln) amidotransferase subunit B: gatB (FK497_07070); aspartyl-tRNA(Asn)/glutamyl-tRNA(Gln) amidotransferase subunit C: gatC (FK497_00710).
  Glutaminyl-tRNA => L-Glutamyl-tRNA(Gln). Glutaminyl-tRNA + L-Glutamate + Orthophosphate + ADP <=> L-Glutamyl-tRNA(Gln) + L-Glutamine + ATP + H2O (R03905, EC 6.3.5.7). Catalysed by aspartyl-tRNA(Asn)/glutamyl-tRNA(Gln) amidotransferase subunit A: gatA; aspartyl-tRNA(Asn)/glutamyl-tRNA(Gln) amidotransferase subunit B: gatB; aspartyl-tRNA(Asn)/glutamyl-tRNA(Gln) amidotransferase subunit C: gatC.
  Glycine => Glycyl-tRNA(Gly). ATP + Glycine + tRNA(Gly) <=> AMP + Diphosphate + Glycyl-tRNA(Gly) (R03654, EC 6.1.1.14). Catalysed by glycyl-tRNA synthetase alpha chain: FK497_01920.
  L-Isoleucine => L-Isoleucyl-tRNA(Ile). ATP + L-Isoleucine + tRNA(Ile) <=> AMP + Diphosphate + L-Isoleucyl-tRNA(Ile) (R03656, EC 6.1.1.5). Catalysed by isoleucyl-tRNA synthetase: FK497_04355.
  L-Phenylalanine => L-Phenylalanyl-tRNA(Phe). ATP + L-Phenylalanine + tRNA(Phe) <=> AMP + Diphosphate + L-Phenylalanyl-tRNA(Phe) (R03660, EC 6.1.1.20). Catalysed by phenylalanyl-tRNA synthetase alpha chain: pheS (FK497_01770).
  L-Serine => L-Seryl-tRNA(Ser). ATP + L-Serine + tRNA(Ser) <=> AMP + Diphosphate + L-Seryl-tRNA(Ser) (R03662, EC 6.1.1.11). Catalysed by seryl-tRNA synthetase: serS (FK497_04585).
  L-Threonine => L-Threonyl-tRNA(Thr). ATP + L-Threonine + tRNA(Thr) <=> AMP + Diphosphate + L-Threonyl-tRNA(Thr) (R03663, EC 6.1.1.3). Catalysed by threonyl-tRNA synthetase: thrS (FK497_02580).
  L-Tryptophan => L-Tryptophanyl-tRNA(Trp). ATP + L-Tryptophan + tRNA(Trp) <=> AMP + Diphosphate + L-Tryptophanyl-tRNA(Trp) (R03664, EC 6.1.1.2). Catalysed by tryptophanyl-tRNA synthetase: trpS (FK497_06525).
  L-Aspartate => L-Aspartyl-tRNA(Asp). tRNA(Asp) + L-Aspartate + ATP <=> L-Aspartyl-tRNA(Asp) + Diphosphate + AMP (R05577, EC 6.1.1.12). Catalysed by aspartyl-tRNA synthetase: aspS (FK497_00195).
  L-Serine => L-Seryl-tRNA(Sec). ATP + L-Serine + tRNA(Sec) <=> AMP + Diphosphate + L-Seryl-tRNA(Sec) (R08218, EC 6.1.1.11). Catalysed by seryl-tRNA synthetase: serS.

Other genes on the map:
  FK497_01630: tRNA-Tyr [K14236]
